568813.3 (emmamglass/PATHGENN): Starch and sucrose metabolism
Organism: Streptococcus suis SC84
15 reactions and 26 genes.
The model file names no subsystems; reactions are grouped by the subsystem or pathway that their identifiers have in BiGG, VMH, KEGG or MetaCyc, so a group may be only a fragment of its pathway.
Gene identifiers with a prefix, such as ssb:SSUBM407_0620, appear to be sequence matches in KEGG and can belong to other species.

1. R06088, EC 3.2.1.20, 3.2.1.26, 3.2.1.48
   Sucrose + H2O ⇌ ALPHA-D-GLUCOSE + FRUCTOSE  (cytosol)
   Genes: ssb:SSUBM407_0620 or kpj:N559_3834 or laci:CW733_16145 or ssv:SSU98_1822

2. Isomaltose 6-alpha-D-glucanohydrolase, EC 3.2.1.10
   Brachiose + H2O ⇌ beta-D-Glucose + ALPHA-D-GLUCOSE  (cytosol)
   Genes: cbe:Cbei_0735

3. Cellobiose Glucohydrolase, EC 3.2.1.21
   CELB + H2O ⇌ 2 beta-D-Glucose  (cytosol)
   Genes: noa:BKM31_32915 or ssb:SSUBM407_1994 or blg:BIL_19840 or ssu:SSU05_2145

4. Alpha,Alpha-Trehalose-6-Phosphate Phosphoglucohydrolase, EC 3.2.1.122
   Trehalose 6-phosphate + H2O ⇌ ALPHA-D-GLUCOSE + 6-O-phosphonato-alpha-D-glucopyranose  (cytosol)
   Genes: ssb:SSUBM407_0207

5. maltose glucohydrolase, EC 3.2.1.20
   H2O + Maltose ⇌ 2 ALPHA-D-GLUCOSE  (cytosol)
   Genes: laci:CW733_16145

6. Hexokinase, EC 2.7.1.1, 2.7.1.4
   ATP + FRUCTOSE ⇌ ADP + H+ + 6-O-phosphonato-beta-D-fructofuranose  (cytosol)
   Genes: ssi:SSU1617

7. D-Glucoside glucohydrolase, EC 3.2.1.21
   D-Glucoside + H2O ⇌ ROH + D-Glucose  (cytosol)
   Genes: noa:BKM31_32915 or ssb:SSUBM407_1994 or blg:BIL_19840 or ssu:SSU05_2145

8. Protein-N(pai)-phosphohistidine:sugar N(pai)-phosphotransferase, EC 2.7.1.69
   Maltose + Protein N-pros-phosphohistidine ⇌ maltose-6-phosphate + Protein histidine  (cytosol)
   Genes: ssb:SSUBM407_0346

9. R06212, EC 2.7.1.69
   Sucrose + Protein N-pros-phosphohistidine ⇌ 6-Phosphosucrose + Protein histidine  (cytosol)
   Genes: ssb:SSUBM407_1795 or ssb:SSUBM407_1691

10. Beta-Fructofuranosidase, EC 3.2.1.26
   H2O + 6-Phosphosucrose ⇌ D-glucose-6-phosphate + D-Fructose  (cytosol)
   Genes: ssb:SSUBM407_0620 or kpj:N559_3834 or ssv:SSU98_1822

11. Sucrose:Phosphate Alpha-D-Glucosyltransferase, EC 2.4.1.7
   Phosphate + Sucrose ⇌ D-Fructose + Glucose-1-phosphate  (cytosol)
   Genes: ssu:SSU05_1555

12. Adenosine Diphosphate Glucose Pyrophosphorylase, EC 2.7.7.27
   ATP + Glucose-1-phosphate → ADPglucose + PPi  (cytosol)
   Genes: ssb:SSUBM407_0908 or ssu:SSU05_1014

13. 1,4-alpha-D-Glucan:orthophosphate alpha-D-glucosyltransferase, EC 2.4.1.1
   Amylose + Glucose-1-phosphate ⇌ Starch + Phosphate  (cytosol)
   Genes: axl:AXY_17360 or ssu:SSU05_2138 or ssb:SSUBM407_0343 or ssb:SSUBM407_0342 or ssu:SSU05_1444 or ssb:SSUBM407_1979 or ssw:SSGZ1_1279

14. rxn11965, EC 2.7.1.69
   TRHL + Protein N-pros-phosphohistidine ⇌ Trehalose 6-phosphate + Protein histidine  (cytosol)
   Genes: ssb:SSUBM407_0208

15. beta-D-Glucose 1-phosphate 1,6-phosphomutase, EC 5.4.2.6
   beta-D-Glucose 1-phosphate ⇌ beta-D-Glucose 6-phosphate  (cytosol)
   Genes: stw:Y1U_C0364

Genes: ssb:SSUBM407_0620, kpj:N559_3834, ssv:SSU98_1822, laci:CW733_16145, ssb:SSUBM407_0908, ssu:SSU05_1014, cbe:Cbei_0735, noa:BKM31_32915, ssb:SSUBM407_1994, blg:BIL_19840, ssu:SSU05_2145, ssb:SSUBM407_0346, axl:AXY_17360, ssu:SSU05_2138, ssb:SSUBM407_0343, ssb:SSUBM407_0342, ssu:SSU05_1444, ssb:SSUBM407_1979, ssw:SSGZ1_1279, ssb:SSUBM407_1795, ssb:SSUBM407_1691, ssb:SSUBM407_0207, ssi:SSU1617, stw:Y1U_C0364, ssb:SSUBM407_0208, ssu:SSU05_1555